Lysine biosynthesis in Methanosarcina barkeri str. Fusaro
Subsystem of Methanosarcina barkeri str. fusaro SEED model (ModelSEED/ProjectNotebooks), a genome-scale metabolic model of Methanosarcina barkeri str. Fusaro. It holds 3 reactions and 4 genes.
The model file names no subsystems; reactions are grouped by the subsystem or pathway that their identifiers have in BiGG, VMH, KEGG or MetaCyc, so a group may be only a fragment of its pathway.

1. meso-2,6-Diaminoheptanedioate carboxy-lyase, EC 4.1.1.20
   H+ + meso-2,6-Diaminopimelate -> CO2 + L-Lysine  (cytosol)
   Genes: MBd3828

2. 2,3,4,5-Tetrahydrodipicolinate:NADP+ oxidoreductase, EC 1.3.1.26
   NADPH + H+ + Dihydrodipicolinate -> NADP + tetrahydrodipicolinate  (cytosol)
   Genes: MBd4507

3. 2-Hydroxybutane-1,2,4-tricarboxylate 2-oxoglutarate-lyase, EC 2.3.3.14
   H2O + Acetyl-CoA + 2-Oxoglutarate -> CoA + H+ + Homocitrate  (cytosol)
   Genes: (MBd1269) or (MBd1270)

Genes: MBd3828, MBd4507, MBd1269, MBd1270